Generated from BioCyc Pathway/Genome Database (SystemsBioinformatics/pub-data): L-isoleucine degradation I
Organism: Pseudomonas putida KT2440
7 reactions and 11 genes.

- (S)-3-methyl-2-oxopentanoate + an [apo BCAA dehydrogenase E2 protein] N6-lipoyl-L-lysine + H+ ⇌ an [apo BCAA dehydrogenase E2 protein] N6-S-[2-methylbutanoyl]dihydrolipoyl-L-lysine + CO2 in the CCO-CYTOSOL. 2-oxoisocaproate dehydrogenase (EC 1.2.4.4), encoded by (PP_4401) or (PP_4402) or (PP_4403) or (PP_4404). BIOCYC: METHYLVALERATE-RXN
- 2-methylbutanoyl-CoA + an [apo BCAA dehydrogenase E2 protein] N6-dihydrolipoyl-L-lysine ⇌ an [apo BCAA dehydrogenase E2 protein] N6-S-[2-methylbutanoyl]dihydrolipoyl-L-lysine + CoA in the CCO-CYTOSOL. MBCOA-DHLIPOAMIDE-RXN (EC 2.3.1.168), encoded by (PP_4401) or (PP_4402) or (PP_4403) or (PP_4404). BIOCYC: MBCOA-DHLIPOAMIDE-RXN
- (S)-3-methyl-2-oxopentanoate + CoA + NAD+ ⇌ 2-methylbutanoyl-CoA + CO2 + NADH in the CCO-CYTOSOL. 2KETO-3METHYLVALERATE-RXN (EC 1.2.1.25), encoded by (PP_4401) or (PP_4402) or (PP_4403) or (PP_4404). BIOCYC: 2KETO-3METHYLVALERATE-RXN
- an oxidized electron-transfer flavoprotein + 2-methylbutanoyl-CoA + H+ → (E)-2-methylcrotonoyl-CoA + a reduced electron-transfer flavoprotein in the CCO-CYTOSOL. 2-METHYLACYL-COA-DEHYDROGENASE-RXN (EC 1.3.8.5), no gene assigned. BIOCYC: 2-METHYLACYL-COA-DEHYDROGENASE-RXN
- (E)-2-methylcrotonoyl-CoA + H2O → (2S,3S)-3-hydroxy-2-methylbutanoyl-CoA in the CCO-CYTOSOL. (2S,3S)-3-Hydroxy-2-methylbutanoyl-CoA hydro-liase (EC 4.2.1.17), encoded by (PP_2136) or (PP_2217) or (PP_3284). BIOCYC: TIGLYLCOA-HYDROXY-RXN
- (2S,3S)-3-hydroxy-2-methylbutanoyl-CoA + NAD+ → 2-methylacetoacetyl-CoA + NADH + H+ in the CCO-CYTOSOL. 1.1.1.178-RXN, encoded by PP_2214. BIOCYC: 1.1.1.178-RXN
- 2-methylacetoacetyl-CoA + CoA ⇌ acetyl-CoA + propanoyl-CoA in the CCO-CYTOSOL. Propanoyl-CoA:acetyl-CoA C-acyltransferase (EC 2.3.1.9), encoded by (PP_2215) or (PP_3754) or (PP_4636). BIOCYC: METHYLACETOACETYLCOATHIOL-RXN